Pathway: Naphthalene degradation - Leuconostoc mesenteroides subsp. mesenteroides J18
KEGG pathway lmm00626
Organism: Leuconostoc mesenteroides subsp. mesenteroides J18 (Prokaryotes > Bacteria > Bacilli > Leuconostoc)
Derived from the reference map by orthology, which does not show that the pathway is active here.
Class: Metabolism > Xenobiotics biodegradation and metabolism

Reactions
  1-Hydroxymethylnaphthalene => 1-Naphthaldehyde. 1-Hydroxymethylnaphthalene + NAD+ <=> 1-Naphthaldehyde + NADH + H+ (R06917, EC 1.1.1.1). Catalysed by acetaldehyde dehydrogenase / alcohol dehydrogenase: MI1_00600; alcohol dehydrogenase, propanol-preferring: MI1_08370.
  (2-Naphthyl)methanol => 2-Naphthaldehyde. (2-Naphthyl)methanol + NAD+ <=> 2-Naphthaldehyde + NADH + H+ (R06927, EC 1.1.1.1). Catalysed by acetaldehyde dehydrogenase / alcohol dehydrogenase: MI1_00600; alcohol dehydrogenase, propanol-preferring: MI1_08370.
